Arginine biosynthesis - Brevundimonas sp. DS20
KEGG pathway brd00220
Organism: Brevundimonas sp. DS20 (Prokaryotes > Bacteria > Alphaproteobacteria > Brevundimonas)
Derived from the reference map by orthology, which does not show that the pathway is active here.
Class: Metabolism > Amino acid metabolism

Ornithine biosynthesis, glutamate => ornithine (module M00028, complete in this genome)
1. L-Glutamate => N-Acetyl-L-glutamate. Acetyl-CoA + L-Glutamate <=> CoA + N-Acetyl-L-glutamate (R00259, EC 2.3.1.1). Catalysed by glutamate N-acetyltransferase / amino-acid N-acetyltransferase: JL11_02680.
2. N-Acetyl-L-glutamate => N-Acetyl-L-glutamate 5-phosphate. ATP + N-Acetyl-L-glutamate <=> ADP + N-Acetyl-L-glutamate 5-phosphate (R02649, EC 2.7.2.8). Catalysed by acetylglutamate kinase: JL11_04440.
3. N-Acetyl-L-glutamate 5-phosphate => N-Acetyl-L-glutamate 5-semialdehyde. N-Acetyl-L-glutamate 5-semialdehyde + Orthophosphate + NADP+ <=> N-Acetyl-L-glutamate 5-phosphate + NADPH + H+ (R03443, EC 1.2.1.38). Catalysed by N-acetyl-gamma-glutamyl-phosphate reductase: JL11_12585.
4. N-Acetyl-L-glutamate 5-semialdehyde => N-Acetylornithine. N-Acetylornithine + 2-Oxoglutarate <=> N-Acetyl-L-glutamate 5-semialdehyde + L-Glutamate (R02283, EC 2.6.1.11). Catalysed by acetylornithine/N-succinyldiaminopimelate aminotransferase: JL11_02270.
5. N-Acetylornithine <=> L-Ornithine. N-Acetylornithine + L-Glutamate <=> L-Ornithine + N-Acetyl-L-glutamate (R02282, EC 2.3.1.35). Catalysed by glutamate N-acetyltransferase / amino-acid N-acetyltransferase: JL11_02680.

Arginine biosynthesis, ornithine => arginine (module M00844, complete in this genome)
1. Carbamoyl phosphate + L-Ornithine => L-Citrulline. Carbamoyl phosphate + L-Ornithine <=> Orthophosphate + L-Citrulline (R01398, EC 2.1.3.3). Catalysed by ornithine carbamoyltransferase: JL11_02265.
2. L-Citrulline + L-Aspartate => N-(L-Arginino)succinate. ATP + L-Citrulline + L-Aspartate <=> AMP + Diphosphate + N-(L-Arginino)succinate (R01954, EC 6.3.4.5). Catalysed by argininosuccinate synthase: JL11_02650.
3. N-(L-Arginino)succinate => L-Arginine + Fumarate. N-(L-Arginino)succinate <=> Fumarate + L-Arginine (R01086, EC 4.3.2.1). Catalysed by argininosuccinate lyase: JL11_01245.

Ornithine-ammonia cycle (module M00978, partly present)
1. Ammonia => L-Glutamine. ATP + L-Glutamate + Ammonia <=> ADP + Orthophosphate + L-Glutamine (R00253, EC 6.3.1.2). Catalysed by glutamine synthetase: glnA (JL11_11455).
2. L-Glutamine => Carbamoyl phosphate. 2 ATP + L-Glutamine + HCO3- + H2O <=> 2 ADP + Orthophosphate + L-Glutamate + Carbamoyl phosphate (R00575, EC 6.3.5.5). Catalysed by carbamoyl-phosphate synthase large subunit: JL11_16010; carbamoyl-phosphate synthase small subunit: JL11_16555.
3. Carbamoyl phosphate => L-Citrulline. Reaction R01398 (JL11_02265), as in step 1 of module M00844.
4. L-Citrulline => N-(L-Arginino)succinate. Reaction R01954 (JL11_02650), as in step 2 of module M00844.
5. N-(L-Arginino)succinate => L-Arginine. Reaction R01086 (JL11_01245), as in step 3 of module M00844.
6. L-Arginine => CO2 + Ammonia. Reaction R13308. No gene is listed for this step.

Further reactions
  L-Glutamate <=> Ammonia. L-Glutamate + NAD+ + H2O <=> 2-Oxoglutarate + Ammonia + NADH + H+ (R00243, EC 1.4.1.2). Catalysed by glutamate dehydrogenase: JL11_03300.
  L-Glutamine => Ammonia. L-Glutamine + H2O <=> L-Glutamate + Ammonia (R00256, EC 3.5.1.2, 6.3.5.5). Catalysed by carbamoyl-phosphate synthase large subunit: JL11_16010; carbamoyl-phosphate synthase small subunit: JL11_16555; phosphoribosylformylglycinamidine synthase subunit PurQ / glutaminase: JL11_15275.
  2-Oxoglutarate => L-Glutamate. L-Aspartate + 2-Oxoglutarate <=> Oxaloacetate + L-Glutamate (R00355, EC 2.6.1.1). Catalysed by aspartate aminotransferase: JL11_11990.

Compounds on the reference map, across all species
CO2; Ammonia; L-Glutamate; 2-Oxoglutarate; L-Aspartate; L-Arginine; L-Glutamine; L-Ornithine; Urea; Fumarate; Carbamoyl phosphate; L-Citrulline; N-Acetylornithine; N-Acetyl-L-glutamate; Urea-1-carboxylate; N-Acetyl-L-glutamate 5-semialdehyde; N-(L-Arginino)succinate; N-Acetyl-L-glutamate 5-phosphate; N-Acetyl-L-citrulline; LysW-L-glutamate; LysW-L-glutamyl 5-phosphate; LysW-L-glutamate 5-semialdehyde; LysW-L-ornithine

Modules complete in this genome
  Ornithine biosynthesis, glutamate => ornithine (M00028)
  Arginine biosynthesis, ornithine => arginine (M00844)

Related pathways
  Citrate cycle (TCA cycle); Pyrimidine metabolism; Alanine, aspartate and glutamate metabolism; Arginine and proline metabolism; D-Amino acid metabolism; Nitrogen metabolism
